AGORA2 Enterococcus faecium 7330519 3: Pyrimidine catabolism
Organism: Enterococcus faecium 7330519 3
7 reactions and 6 genes.

reaction | equation | compartment | EC | gene rule | PMID
DCMPDA: DCMP Deaminase | dCMP + Water + proton <=> dUMP + Ammonium | cytosol | 3.5.4.12 | SE9_RS08825 | -
DCYTD: Deoxycytidine Deaminase | Deoxycytidine + Water + proton => Deoxyuridine + Ammonium | cytosol | 3.5.4.5 | SE9_RS03455 | -
DHORDnad: NAD dependent dihydoorotic acid dehydrogenase | (S)-dihydroorotate + Nicotinamide adenine dinucleotide => proton + Nicotinamide adenine dinucleotide - reduced + Orotate | cytosol | - | 1157421.3.1060_11.peg or 1157421.3.1061_10.peg | -
DUTPDP: DUTP Diphosphatase | dUTP + Water => dUMP + proton + Diphosphate | cytosol | 3.6.1.-, 3.6.1.23, 3.6.1.9 | SE9_RS05735 | -
CYTD: Cytidine Deaminase | Cytidine + Water + proton => Ammonium + Uridine | cytosol | 3.5.4.5 | SE9_RS03455 | -
PYNP2r: Pyrimidine-Nucleoside Phosphorylase (Uracil) | hydrogenphosphate + Uridine <=> alpha-D-Ribose 1-phosphate + uracil | cytosol | 2.4.2.2, 2.4.2.3 | SE9_RS03445 | -
PYNP1r: pyrimidine nucleoside phosphorylase cytosine | cytosine + alpha-D-Ribose 1-phosphate <=> Cytidine + hydrogenphosphate | cytosol | 2.4.2.2 | SE9_RS03445 | -

Genes: SE9_RS03455, SE9_RS08825, 1157421.3.1060_11.peg, 1157421.3.1061_10.peg, SE9_RS05735, SE9_RS03445